A KEGG organism pathway
Organism: Salmonella enterica subsp. enterica serovar Typhimurium LT2 (Prokaryotes > Bacteria > Enterobacteria > Salmonella)
Genes are placed on KEGG's reference pathway by orthology. The organism may not use every step.

[Reactions]
Geraniol => Geranial. Geraniol + NADP+ <=> Geranial + NADPH + H+ (R03581, EC 1.1.1.183). Catalysed by alcohol/geraniol dehydrogenase (NADP+): yjgB (STM4486).
7-Methyl-3-oxo-6-octenoyl-CoA => 5-Methylhex-4-enoyl-CoA. 7-Methyl-3-oxo-6-octenoyl-CoA + CoA <=> 5-Methylhex-4-enoyl-CoA + Acetyl-CoA (R08091, EC 2.3.1.16). Catalysed by acetyl-CoA acyltransferase: fadA (STM3982), yfcY (STM2389).
(2E)-5-Methylhexa-2,4-dienoyl-CoA => 3-Hydroxy-5-methylhex-4-enoyl-CoA. (2E)-5-Methylhexa-2,4-dienoyl-CoA + H2O <=> 3-Hydroxy-5-methylhex-4-enoyl-CoA (R08093, EC 4.2.1.17). Catalysed by 3-hydroxyacyl-CoA dehydrogenase / enoyl-CoA hydratase / 3-hydroxybutyryl-CoA epimerase: yfcX (STM2388); 3-hydroxyacyl-CoA dehydrogenase / enoyl-CoA hydratase / 3-hydroxybutyryl-CoA epimerase / enoyl-CoA isomerase: fadB (STM3983).
3-Hydroxy-5-methylhex-4-enoyl-CoA => 5-Methyl-3-oxo-4-hexenoyl-CoA. 3-Hydroxy-5-methylhex-4-enoyl-CoA + NAD+ <=> 5-Methyl-3-oxo-4-hexenoyl-CoA + NADH + H+ (R08094, EC 1.1.1.35). Catalysed by 3-hydroxyacyl-CoA dehydrogenase / enoyl-CoA hydratase / 3-hydroxybutyryl-CoA epimerase: yfcX; 3-hydroxyacyl-CoA dehydrogenase / enoyl-CoA hydratase / 3-hydroxybutyryl-CoA epimerase / enoyl-CoA isomerase: fadB.
5-Methyl-3-oxo-4-hexenoyl-CoA => 3-Methylcrotonyl-CoA. 5-Methyl-3-oxo-4-hexenoyl-CoA + CoA <=> 3-Methylcrotonyl-CoA + Acetyl-CoA (R08095, EC 2.3.1.16). Catalysed by acetyl-CoA acyltransferase: fadA, yfcY.
cis-2-Methyl-5-isopropylhexa-2,5-dienoyl-CoA => 3-Hydroxy-2,6-dimethyl-5-methylene-heptanoyl-CoA. cis-2-Methyl-5-isopropylhexa-2,5-dienoyl-CoA + H2O <=> 3-Hydroxy-2,6-dimethyl-5-methylene-heptanoyl-CoA (R06411, EC 4.2.1.17). Catalysed by 3-hydroxyacyl-CoA dehydrogenase / enoyl-CoA hydratase / 3-hydroxybutyryl-CoA epimerase: yfcX; 3-hydroxyacyl-CoA dehydrogenase / enoyl-CoA hydratase / 3-hydroxybutyryl-CoA epimerase / enoyl-CoA isomerase: fadB.
trans-2-Methyl-5-isopropylhexa-2,5-dienoyl-CoA => 3-Hydroxy-2,6-dimethyl-5-methylene-heptanoyl-CoA. trans-2-Methyl-5-isopropylhexa-2,5-dienoyl-CoA + H2O <=> 3-Hydroxy-2,6-dimethyl-5-methylene-heptanoyl-CoA (R06412, EC 4.2.1.17). Catalysed by 3-hydroxyacyl-CoA dehydrogenase / enoyl-CoA hydratase / 3-hydroxybutyryl-CoA epimerase: yfcX; 3-hydroxyacyl-CoA dehydrogenase / enoyl-CoA hydratase / 3-hydroxybutyryl-CoA epimerase / enoyl-CoA isomerase: fadB.
Nerol => cis-Citral. Nerol + NADP+ <=> cis-Citral + NADPH + H+ (R08083, EC 1.1.1.183). Catalysed by alcohol/geraniol dehydrogenase (NADP+): yjgB.

[Compounds on the reference map, across all species]
Acetyl-CoA; 2-Methylpropanoyl-CoA; (+)-Camphor; (-)-Camphor; 3-(4-Methylpent-3-en-1-yl)pent-2-enedioyl-CoA; Geranial; Geraniol; Geranoyl-CoA; alpha-Pinene-oxide; 5-Oxo-1,2-campholide; (+)-Bornane-2,5-dione; 3-Methylcrotonyl-CoA; (+)-exo-5-Hydroxycamphor; (Z)-2-Methyl-5-isopropylhexa-2,5-dienal; 3-Hydroxy-3-(4-methylpent-3-en-1-yl)glutaryl-CoA; [(1R)-2,2,3-Trimethyl-5-oxocyclopent-3-enyl]acetyl-CoA; cis-Citral; (R)-(+)-Citronellal; beta-Citronellol; Nerol; alpha-Pinene; Pinocarvone; (S)-(-)-Citronellal; (-)-Citronellol; Myrtenol; Myrtenal; Myrtenic acid; Pinocarveol; trans-2-Methyl-5-isopropylhexa-2,5-dienal; trans-2-Methyl-5-isopropylhexa-2,5-dienoic acid; cis-2-Methyl-5-isopropylhexa-2,5-dienoic acid; trans-2-Methyl-5-isopropylhexa-2,5-dienoyl-CoA; cis-2-Methyl-5-isopropylhexa-2,5-dienoyl-CoA; 3-Hydroxy-2,6-dimethyl-5-methylene-heptanoyl-CoA; 2,6-Dimethyl-5-methylene-3-oxo-heptanoyl-CoA; 3-Isopropylbut-3-enoyl-CoA; 3-Isopropyl-3-butenoic acid; Geranic acid; Citronellate; Citronellyl-CoA; trans-Geranyl-CoA; 7-Methyl-3-oxo-6-octenoyl-CoA; (2E)-5-Methylhexa-2,4-dienoyl-CoA; 3-Hydroxy-5-methylhex-4-enoyl-CoA; 5-Methylhex-4-enoyl-CoA; 5-Methyl-3-oxo-4-hexenoyl-CoA; [(1R)-2,2,3-Trimethyl-5-oxocyclopent-3-enyl]acetate; Bornane-2,6-dione; [(2R)-3,3,4-Trimethyl-6-oxo-3,6-dihydro-1H-pyran-2-yl]acetyl-CoA; (+)-6-exo-Hydroxycamphor; (+)-6-endo-Hydroxycamphor; [(1S)-4-Hydroxy-2,2,3-trimethylcyclopent-3-enyl]acetate; (-)-Bornane-2,5-dione; (-)-5-Oxo-1,2-campholide; (-)-3-exo-Hydroxycamphor

Name of this pathway: Pinene, camphor and geraniol degradation - Salmonella enterica subsp. enterica serovar Typhimurium LT2
KEGG pathway stm00907
Class: Metabolism > Metabolism of terpenoids and polyketides

[Related pathways]
Valine, leucine and isoleucine degradation
